Galactose metabolism in Mycoplasmoides pneumoniae FH
Subsystem of 722438.5 (emmamglass/PATHGENN), a genome-scale metabolic model of Mycoplasmoides pneumoniae FH. It holds 6 reactions and 3 genes.
The model file names no subsystems; reactions are grouped by the subsystem or pathway that their identifiers have in BiGG, VMH, KEGG or MetaCyc, so a group may be only a fragment of its pathway.
Identifiers like mpn:MPN257 are KEGG genes, often of other species, which seem to stand in for this genome's matching genes.

1. 4-epimerase, EC 5.1.3.2
   UDP-glucose <-> UDP-galactose  (cytosol)
   Genes: mpn:MPN257

2. UDP-D-galactopyranose furanomutase, EC 5.4.99.9
   UDP-galactose <-> UDP-D-galacto-1,4-furanose  (cytosol)
   Genes: mpm:MPNA2780

3. CTP:D-Tagatose 6-phosphate 1-phosphotransferase, EC 2.7.1.11
   CTP + D-Tagatose 6-phosphate <-> D-Tagatose 1,6-biphosphate + H+ + CDP  (cytosol)
   Genes: mpn:MPN302

4. ITP:D-Tagatose 6-phosphate 1-phosphotransferase, EC 2.7.1.11
   ITP + D-Tagatose 6-phosphate <-> H+ + IDP + D-Tagatose 1,6-biphosphate  (cytosol)
   Genes: mpn:MPN302

5. UTP:D-Tagatose 6-phosphate 1-phosphotransferase, EC 2.7.1.11
   UTP + D-Tagatose 6-phosphate <-> UDP + H+ + D-Tagatose 1,6-biphosphate  (cytosol)
   Genes: mpn:MPN302

6. ATP:D-tagatose-6-phosphate 1-phosphotransferase, EC 2.7.1.11, 2.7.1.144, 2.7.1.56
   ATP + D-Tagatose 6-phosphate <-> ADP + H+ + D-Tagatose 1,6-biphosphate  (cytosol)
   Genes: mpn:MPN302

Genes: mpn:MPN257, mpn:MPN302, mpm:MPNA2780